AGORA2 Escherichia coli p0305293 3: Pentose phosphate pathway
Organism: Escherichia coli p0305293 3
28 reactions and 23 genes.

1. 5-dehydro-D-gluconate reductase (5DGLCNR), EC 1.1.1.69
   5-Dehydro-D-gluconate + H+ + NADPH <-> D-gluconate + NADP+  (cytosol)

2. gluconokinase (GNK), EC 2.7.1.12
   ATP + D-gluconate -> 6-Phospho-D-gluconate + ADP + H+  (cytosol)
   Genes: ECP03052933_RS20665

3. 6-phosphogluconate dehydratase (EDD), EC 4.2.1.12
   6-Phospho-D-gluconate -> 2-Dehydro-3-deoxy-D-gluconate 6-phosphate + H2O  (cytosol)
   Genes: 1116091.3.2407_2.peg

4. 2-dehydro-3-deoxy-phosphogluconate aldolase (EDA), EC 4.1.2.14
   2-Dehydro-3-deoxy-D-gluconate 6-phosphate -> Glyceraldehyde 3-phosphate + Pyruvate  (cytosol)

5. 2-Deoxy-D-ribose-5-phosphate acetaldehyde-lyase (DRPAr), EC 4.1.2.4
   2-deoxy-D-ribose 5-phosphate(2-) <-> Acetaldehyde + Glyceraldehyde 3-phosphate  (cytosol)
   Genes: ECP03052933_RS26020

6. Transaldolase (TALA), EC 2.2.1.2
   Glyceraldehyde 3-phosphate + Sedoheptulose 7-phosphate <-> D-Erythrose 4-phosphate + D-Fructose 6-phosphate  (cytosol)
   Genes: 1116091.3.3005_41.peg or 1116091.3.343_41.peg

7. Sedoheptulose 1,7-bisphosphate D-glyceraldehyde-3-phosphate-lyase (FBA3), EC 4.1.2.13
   Sedoheptulose 1,7-bisphosphate <-> Dihydroxyacetone phosphate + D-Erythrose 4-phosphate  (cytosol)
   Genes: ECP03052933_RS17785 or ECP03052933_RS13520

8. Transketolase (TKT2), EC 2.2.1.1
   D-Erythrose 4-phosphate + D-xylulose 5-phosphate(2-) <-> D-Fructose 6-phosphate + Glyceraldehyde 3-phosphate  (cytosol)
   Genes: 1116091.3.3006_42.peg or 1116091.3.3520_42.peg

9. Transketolase (TKT1), EC 2.2.1.1
   alpha-D-Ribose 5-phosphate + D-xylulose 5-phosphate(2-) <-> Glyceraldehyde 3-phosphate + Sedoheptulose 7-phosphate  (cytosol)
   Genes: 1116091.3.3006_42.peg or 1116091.3.3520_42.peg

10. ATPSedoheptulose 7-phosphate 1-phosphotransferase (PFK_3), EC 2.7.1.11
   ATP + Sedoheptulose 7-phosphate -> ADP + H+ + Sedoheptulose 1,7-bisphosphate  (cytosol)
   Genes: ECP03052933_RS06450

11. Phosphogluconate Dehydrogenase (GND), EC 1.1.1.351, 1.1.1.44
   6-Phospho-D-gluconate + NADP+ -> CO2 + NADPH + D-ribulose 5-phosphate(2-)  (cytosol)
   Genes: 1116091.3.2593_18.peg

12. Ribulose 5-Phosphate 3-Epimerase (RPE), EC 5.1.3.1
   D-ribulose 5-phosphate(2-) <-> D-xylulose 5-phosphate(2-)  (cytosol)
   Genes: ECP03052933_RS20400

13. Ribose-5-Phosphate Isomerase (RPI), EC 5.3.1.6
   alpha-D-Ribose 5-phosphate <-> D-ribulose 5-phosphate(2-)  (cytosol)
   Genes: 1116091.3.189_40.peg or 1116091.3.4766_40.peg

14. Deoxyribokinase (DRBK), EC 2.7.1.15
   ATP + 2-deoxy-D-ribose -> 2-deoxy-D-ribose 5-phosphate(2-) + ADP + H+  (cytosol)
   Genes: ECP03052933_RS22275

15. 2-Deoxy-D-Ribose 1-Phosphate 1, 5-Phosphomutase Ec:5.4.2.7 (r0570)
   2-Deoxy-D-ribose 1-phosphate <-> 2-deoxy-D-ribose 5-phosphate(2-)  (cytosol)
   Genes: ECP03052933_RS26030

16. beta-D-Glucose-6-phosphateNADP+ 1-oxoreductase (G6PBDH), EC 1.1.1.49
   beta-D-glucose 6-phosphate + NADP+ <-> 6-phospho-D-glucono-1,5-lactone + H+ + NADPH  (cytosol)
   Genes: 1116091.3.2408_46.peg

17. 6-Phosphogluconolactonase (PGL), EC 3.1.1.31
   6-phospho-D-glucono-1,5-lactone + H2O -> 6-Phospho-D-gluconate + H+  (cytosol)
   Genes: 1116091.3.1131_32.peg

18. glucose 6-phosphate dehydrogenase (G6PDH2)
   D-Glucose 6-phosphate + NADP+ -> 6-phospho-D-glucono-1,5-lactone + H+ + NADPH  (cytosol)
   Genes: 1116091.3.2408_46.peg

19. Glucose dehydrogenase (ubiquinone-8 as acceptor), periplasmatic (GLCDepp)
   D-glucose [periplasm] + H2O [periplasm] + Ubiquinone-8 [cytosol] -> D-gluconate [periplasm] + H+ [periplasm] + Ubiquinol-8 [cytosol]

20. beta-D-Glucose:quinone 1-oxoreductase (menaquinone) (GNOXmq)
   beta D-glucose + Menaquinone 8 <-> Gluconolactone + Menaquinol 8  (cytosol)
   Genes: 1116091.3.460_17.peg

21. beta-D-Glucose:quinone 1-oxoreductase (ubiquinone), irreversible (GNOXuqi)
   beta D-glucose + Ubiquinone-8 -> Gluconolactone + Ubiquinol-8  (cytosol)
   Genes: 1116091.3.460_17.peg

22. L-idonate 5-dehydrogenase (IDOND), EC 1.1.1.264
   5-Dehydro-D-gluconate + H+ + NADH <-> L-Idonate + NAD+  (cytosol)

23. Phosphopentomutase (PPM), EC 5.4.2.-, 5.4.2.2, 5.4.2.7
   alpha-D-Ribose 1-phosphate <-> alpha-D-Ribose 5-phosphate  (cytosol)
   Genes: ECP03052933_RS26030

24. Phosphoribosylpyrophosphate Synthetase (PRPPS), EC 2.7.6.1
   ATP + alpha-D-Ribose 5-phosphate <-> AMP + H+ + 5-Phospho-alpha-D-ribose 1-diphosphate  (cytosol)
   Genes: ECP03052933_RS08505

25. Ribokinase (RBK), EC 2.7.1.15
   ATP + D-ribose -> ADP + H+ + alpha-D-Ribose 5-phosphate  (cytosol)
   Genes: ECP03052933_RS22275

26. D-Ribulokinase (RBK_D), EC 2.7.1.47
   ATP + D-ribulose -> ADP + H+ + D-ribulose 5-phosphate(2-)  (cytosol)
   Genes: ECP03052933_RS02025 or ECP03052933_RS17080

27. L-ribulokinase (L-ribulose) (RBK_L1), EC 2.7.1.16
   ATP + L-Ribulose -> ADP + H+ + L-Ribulose 5-phosphate  (cytosol)
   Genes: ECP03052933_RS02025

28. Xylulokinase (XYLK), EC 2.7.1.17
   ATP + D-xylulose -> ADP + H+ + D-xylulose 5-phosphate(2-)  (cytosol)
   Genes: ECP03052933_RS21215